Organism: Homo sapiens
Category: Metabolite Pathway / Metabolic

Summary:
A triglyceride (TG, triacylglycerol, TAG, or triacylglyceride) is an ester derived from glycerol and three fatty acids. Triglycerides are the main constituents of body fat in humans and other animals, as well as vegetable fat. They are also present in the blood to enable the bidirectional transference of adipose fat and blood glucose from the liver, and are a major component of human skin oils. (Wikipedia) De novo biosynthesis of triglycerides is also known as the phosphatidic acid pathway, and it is mainly associated with the liver and adipose tissue. All membrane-localized enzymes are coloured dark green in the image. First, dihydroxyacetone phosphate (or glycerone phosphate) from glycolysis is used by the cytosolic enzyme glycerol-3-phosphate dehydrogenase [NAD(+)] to synthesize sn-glycerol 3-phosphate. Second, the mitochondrial outer membrane enzyme glycerol-3-phosphate acyltransferase esterifies an acyl-group to the sn-1 position of sn-glycerol 3-phosphate to form 1-acyl-sn-glycerol 3-phosphate (lysophosphatidic acid or LPA). The next three steps are localized to the endoplasmic reticulum membrane. The enzyme 1-acyl-sn-glycerol-3-phosphate acyltransferase converts LPA into phosphatidic acid (1,2-diacyl-sn-glycerol 3-phosphate) by esterifying an acyl-group to the sn-2 position of the glycerol backbone. Next, magnesium-dependent phosphatidate phosphatase catalyzes the conversion of phosphatidic acid into diacylglycerol. Last, the enzyme diacylglycerol O-acyltransferase synthesizes triacylglycerol from diacylglycerol and a fatty acyl-CoA.

Steps:
1. NADH + Dihydroxyacetone phosphate + Hydrogen Ion => NAD + Glycerol 3-phosphate; catalyst: Glycerol-3-phosphate dehydrogenase [NAD(+)], cytoplasmic (GPD1)
2. Palmityl-CoA + Glycerol 3-phosphate => Coenzyme A + LPA(16:0/0:0); catalyst: Glycerol-3-phosphate acyltransferase 1, mitochondrial (GPAM)
3. Linoleoyl-CoA + LPA(16:0/0:0) => Coenzyme A + PA(16:0/18:2(9Z,12Z)); catalyst: 1-acyl-sn-glycerol-3-phosphate acyltransferase alpha (AGPAT1)
4. Water + PA(16:0/18:2(9Z,12Z)) => DG(16:0/18:2(9Z,12Z)/0:0) + Phosphate; catalyst: Phosphatidate phosphatase LPIN1 (LPIN1)
5. Palmityl-CoA + DG(16:0/18:2(9Z,12Z)/0:0) => Coenzyme A + TG(16:0/18:2(9Z,12Z)/16:0); catalyst: Diacylglycerol O-acyltransferase 1 (DGAT1)

Linked pathways:
Glycolysis via Dihydroxyacetone phosphate

Proteins:
Glycerol-3-phosphate acyltransferase 1, mitochondrial (GPAM, Q9HCL2); Glycerol-3-phosphate dehydrogenase [NAD(+)], cytoplasmic (GPD1, P21695); 1-acyl-sn-glycerol-3-phosphate acyltransferase alpha (AGPAT1, Q99943); Diacylglycerol O-acyltransferase 1 (DGAT1, O75907); Phosphatidate phosphatase LPIN1 (LPIN1, Q14693)

Metabolites:
Coenzyme A; DG(16:0/18:2(9Z,12Z)/0:0); Dihydroxyacetone phosphate; Glycerol 3-phosphate; Hydrogen Ion; LPA(16:0/0:0); Linoleoyl-CoA; NAD; NADH; PA(16:0/18:2(9Z,12Z)); Palmityl-CoA; Phosphate; TG(16:0/18:2(9Z,12Z)/16:0); Water

References:
PMID 18238778, PMID 21873652, PMID 16214399, PMID 8944226, PMID 24549054, PMID 7772607, PMID 14702039, PMID 17974005

Pathway: De Novo Triacylglycerol Biosynthesis TG(16:0/18:2(9Z,12Z)/16:0) (SMP0017950, PW018825)